L-homoserine biosynthesis in Akkermansia muciniphila
Subsystem of YL44 (AGStecher/OMM12-Resource), a genome-scale metabolic model of Akkermansia muciniphila. It holds 4 reactions and 3 genes.

1. ATP:L-aspartate 4-phosphotransferase, EC 2.7.2.4
   ATP + L-Aspartate <=> ADP + 4-Phospho-L-aspartate  (cytosol)
   Genes: QQR34045_1
   KEGG R00480; MetaNetX MNXR96085

2. L-Aspartate-4-semialdehyde:NADP+ oxidoreductase (phosphorylating), EC 1.2.1.11
   Phosphate + NADP + L-Aspartate4-semialdehyde <=> H+ + NADPH + 4-Phospho-L-aspartate  (cytosol)
   Genes: QQR33411_1
   KEGG R02291; MetaNetX MNXR96039

3. L-Homoserine:NAD+ oxidoreductase, EC 1.1.1.3
   H+ + NADH + L-Aspartate4-semialdehyde => NAD + L-Homoserine  (cytosol)
   Genes: QQR34044_1
   KEGG R01773; MetaNetX MNXR100735

4. L-Homoserine:NADP+ oxidoreductase, EC 1.1.1.3
   H+ + NADPH + L-Aspartate4-semialdehyde => NADP + L-Homoserine  (cytosol)
   Genes: QQR34044_1
   KEGG R01775; MetaNetX MNXR100734

Genes: QQR34045_1, QQR34044_1, QQR33411_1